Recon3D_consistent (saracardoso/Metabolic_Models): CYP Metabolism
Organism: Homo sapiens
14 reactions and 16 genes.
The model file names no subsystems; reactions are grouped by the subsystem or pathway that their identifiers have in BiGG, VMH, KEGG or MetaCyc, so a group may be only a fragment of its pathway.

1. 4-Nitrophenol Sulfotransferase
   4-Nitrophenol + 3'-Phosphoadenylyl sulfate -> 4-Nitrophenyl sulfate + H+ + Adenosine 3',5'-bisphosphate  (cytosol)
   Genes: SULT1A2 or SULT1A1 or SULT1A2 or SULT1A3 or SULT1A1 or SULT1A3 or SULT1A1 or SULT1A1 or SULT1A3 or SULT1A1
   MetaNetX MNXR95042

2. Fatty acid omega-hydroxylase
   Dodecanoate (n-C12:0) + H+ + NADPH + O2 -> H2O + NADP+ + Omega hydroxy dodecanoate (n-C12:0)  (cytosol)
   Genes: CYP4A11
   MetaNetX MNXR99226

3. Fatty acid omega-hydroxylase
   H+ + NADPH + O2 + Tetradecanoate (n-C14:0) -> H2O + NADP+ + Omega hydroxy tetradecanoate (n-C14:0)  (cytosol)
   Genes: CYP4A11
   MetaNetX MNXR99232

4. Cytochrome P450 2A6
   Coumarin; 2H-1-Benzopyran-2-one + H+ + NADPH + O2 -> H2O + Umbelliferone; 7-Hydroxy-2H-1-Benzopyran-2-one + NADP+  (cytosol)
   Genes: CYP2A13 or CYP2A6
   MetaNetX MNXR102272

5. Cytochrome P450 2C18
   Antipyrene c + H+ + NADPH + 0.5 O2 -> Dmantipyrine c + Methanol + NADP+  (cytosol)
   Genes: CYP2C18
   MetaNetX MNXR102273

6. Cytochrome P450 2C8
   H+ + NADPH + O2 + Paclitaxel -> H2O + Hydroxylated taxol + NADP+  (cytosol)
   Genes: CYP2C8 or CYP2C8
   MetaNetX MNXR102275

7. Cytochrome P450 2D6
   Debrisoquine c + H+ + NADPH + O2 -> 4hdebrisoquine c + H2O + NADP+  (cytosol)
   Genes: CYP2D6
   MetaNetX MNXR102280

8. Cytochrome P450 2E1
   4-Nitrophenol + H+ + NADPH + O2 -> 2,4 dihydroxy nitrophenol + H2O + NADP+  (cytosol)
   Genes: CYP2E1
   MetaNetX MNXR102281

9. Cytochrome P450 3A4
   H+ + NADPH + Nifedipine c + O2 -> H2O + Hnifedipine c + NADP+  (cytosol)
   Genes: CYP3A4
   MetaNetX MNXR102284

10. Cytochrome p450 4F12/4F2
   Ebastine c + H+ + NADPH + O2 -> Hydroxylated ebastine + H2O + NADP+  (endoplasmic reticulum)
   Genes: CYP4F12
   MetaNetX MNXR102292

11. Cytochrome P450 2C19
   H+ + NADPH + O2 + Omeprazole c -> 5homeprazole c + H2O + NADP+  (cytosol)
   Genes: CYP2C19
   MetaNetX MNXR102274

12. Cytochrome P450 2C9
   H+ + NADPH + O2 + Tolbutamide c -> 4mtolbutamide c + H2O + NADP+  (cytosol)
   Genes: CYP2C9
   MetaNetX MNXR102276

13. Cytochrome P450 2F1
   H+ + NADPH + Naphthalene + O2 -> H2O + NADP+ + Naphthalene epoxide  (cytosol)
   Genes: CYP2F1
   MetaNetX MNXR102282

14. Cytochrome P450 3A5
   Aflatoxin c + H+ + NADPH + O2 -> 8,9 epxoy aflatoxin B1 + H2O + NADP+  (cytosol)
   Genes: CYP3A5
   MetaNetX MNXR102286